One subsystem of 2702.424 (emmamglass/bacterialvaginosis_interactions), a genome-scale metabolic model of Gardnerella vaginalis: 5 reactions and 7 genes.
The model file names no subsystems; reactions are grouped by the subsystem or pathway that their identifiers have in BiGG, VMH, KEGG or MetaCyc, so a group may be only a fragment of its pathway.
Identifiers like ctc:CTC_01943 are KEGG genes, often of other species, which seem to stand in for this genome's matching genes.

1. Phosphatidylglycerol:Membrane-Derived-Oligosaccharide-D-Glucose Glycerophosphotransferase, EC 2.7.8.20
   Phosphatidylglycerol + Diglucosyl-diacylglycerol <-> Glycerophosphoglycoglycerolipid + 1,2-Diacyl-sn-glycerol  (cytosol)
   Genes: ctc:CTC_01943

2. ATP:1,2-diacylglycerol 3-phosphotransferase, EC 2.7.1.107
   ATP + 1,2-Diacyl-sn-glycerol <-> 1,2-diacyl-sn-glycerol 3-phosphate + ADP + H+  (cytosol)
   Genes: apr:Apre_0330 or bado:BBMN23_0398

3. Acyl-Coa:1,2-Diacyl-Sn-Glycerol O-Acyltransferase, EC 2.3.1.20
   Triglyceride + CoA <-> Acyl-CoA + 1,2-Diacyl-sn-glycerol  (cytosol)
   Genes: ccn:H924_12100

4. UDPglucose:1,2-diacylglycerol 3-D-glucosyltransferase, EC 2.4.1.157, 2.4.1.336
   UDP-glucose + 1,2-Diacyl-sn-glycerol <-> Glcbeta1->3acyl2Gro + UDP  (cytosol)
   Genes: gva:HMPREF0424_1138

5. Sn-Glycerol-3-Phosphate Phosphohydrolase, EC 3.1.3.21
   Glycerol-3-phosphate + H2O -> Glycerol + Phosphate  (cytosol)
   Genes: gva:HMPREF0424_0678 or gom:D7316_01316

Genes: ctc:CTC_01943, gva:HMPREF0424_0678, gom:D7316_01316, apr:Apre_0330, bado:BBMN23_0398, ccn:H924_12100, gva:HMPREF0424_1138

Subsystem: Glycerolipid metabolism